A KEGG organism pathway
Organism: Listeria monocytogenes WSLC1042 (serotype 4b) (Prokaryotes > Bacteria > Bacilli > Listeria)
Projected from a reference pathway through KEGG orthologs, so not all of it need apply to this organism.

[Interactions and regulation (reference wiring, genes placed by orthology)]
- Key: -> activation, -| inhibition, => induced expression, =| repressed expression, --- binding, -+- dissociation, ..> indirect effect, -/- lost interaction, ... state change.
- beta-Lactam antibiotics -| AX24_09245 [pbp2A]; AX24_11860 [abcA]
- beta-Lactam antibiotics -> AX24_08890 [oppA] group (AX24_08890 [oppA], AX24_08885 [oppB], AX24_08880 [oppC], AX24_08875 [oppD], AX24_08870 [oppF]) (indirect effect)

[Genes]
- AX24_08890: peptide ABC transporter substrate-binding protein [K15580]
- AX24_08885: peptide ABC transporter permease [K15581]
- AX24_08880: peptide ABC transporter permease [K15582]
- AX24_08875: peptide ABC transporter ATP-binding protein [K15583]
- AX24_08870: peptide ABC transporter ATP-binding protein [K10823]
- AX24_11860: multidrug ABC transporter permease [K18104; EC 7.6.2.2]
- AX24_09245: penicillin-binding protein [K12555; EC 2.4.99.28, 3.4.16.4]

The pathway described above: beta-Lactam resistance - Listeria monocytogenes WSLC1042 (serotype 4b)
KEGG pathway lmox01501
Class: Human Diseases > Drug resistance: antimicrobial

The beta-lactam antibiotics are the most widely used group of antibiotics, which exert their effect by interfering with the structural crosslinking of peptidoglycans in bacterial cell walls. Over the past decades, a rapid increase in the number of beta-lactam-resistant clinical isolates is observed. Bacterial resistance to beta-lactam antibiotics can be achieved by any of the following strategies: producing inactivating enzymes called beta-lactamases, altering the beta-lactam targets of penicillin-binding proteins (PBPs), reducing transport of beta-lactams into the periplasmic space via changes in porins, and using the mechanisms for exclusion of beta-lactams by way of efflux pumps. Resistance may result from intrinsic properties of organisms, through gene mutations, and through plasmid- and transposon-specified genes.
